Purine Utilization|Hydantoin metabolism in an organism or community that the file does not name
Subsystem of MEint10152Balanced (celawson87/reverseEcology), a genome-scale metabolic model of an organism or community that the file does not name. It holds 3 reactions and 1 gene.

- H+ [extracellular] + Thiamin [extracellular] ⇌ H+ [cytoplasm] + Thiamin [cytoplasm]. Thiamine transport in via proton symport, encoded by kb|g.236126.CDS.1874.
- H+ [extracellular] + Uracil [extracellular] ⇌ H+ [cytoplasm] + Uracil [cytoplasm]. Uracil ion-coupled transport (EC 2.A.40.-.-), encoded by kb|g.236126.CDS.1874.
- H+ [extracellular] + Allantoin [extracellular] ⇌ H+ [cytoplasm] + Allantoin [cytoplasm]. allantoin transport in via proton symport, encoded by kb|g.236126.CDS.1874.